Lipopolysaccharide biosynthesis in Escherichia coli O104 H4 str GOS1
Subsystem of AGORA2 Escherichia coli O104 H4 str GOS1, a genome-scale metabolic model of Escherichia coli O104 H4 str GOS1, version 2.01. It holds 31 reactions and 32 genes.

1. Glucosyltransferase IV, reversible (GLCTR4r), EC 2.4.1.-
   hydrogenphosphate + Sucrose <=> D-Fructose + D-Glucose 1-phosphate  (cytosol)
   Genes: WP_000810500.1
   MetaNetX MNXR79288

2. 3-deoxy-D-manno-octulosonic-acid 8-phosphate synthease, reversible (KDOPSr), EC 2.5.1.55
   D-Arabinose 5-phosphate + Water + Phosphoenolpyruvate <=> 3-Deoxy-D-manno-octulosonate 8-phosphate + hydrogenphosphate  (cytosol)
   Genes: IQ3_RS0116945
   MetaNetX MNXR3176

3. 3-deoxy-manno-octulosonate-8-phosphatase (KDOPP), EC 3.1.3.45
   Water + 3-Deoxy-D-manno-octulosonate 8-phosphate => 3-Deoxy-D-manno-2-octulosonate + hydrogenphosphate  (cytosol)
   Genes: IQ3_RS0119995
   MetaNetX MNXR3175

4. 3-deoxy-manno-octulosonate cytidylyltransferase (KDOCT2), EC 2.7.7.38
   CTP + 3-Deoxy-D-manno-2-octulosonate => CMP-3-deoxy-D-manno-octulosonate + Diphosphate  (cytosol)
   Genes: (WP_000011590.1 or IQ3_RS0124790) or (WP_000922446.1 or IQ3_RS0115050 or IQ3_RS0114550)
   MetaNetX MNXR69298

5. 3-deoxy-D-manno-octulosonic acid transferase (CDOSKT), EC 2.4.99.13
   CMP-3-deoxy-D-manno-octulosonate + KDO-lipid IV(A) <=> CMP + proton + KDO(2)-lipid IV(A)  (cytosol)
   MetaNetX MNXR3620

6. Endotoxin Synthesis (lauroyl transferase) (EDTXS1), EC 2.3.1.-
   Dodecanoyl-ACP (n-C12:0ACP) + KDO(2)-lipid IV(A) => acyl carrier protein + KDO(2)-lipid IV(A) with laurate  (cytosol)
   Genes: IQ3_RS0116245 or IQ3_RS0122780 or IQ3_RS0126310 or IQ3_RS0101655 or WP_000183365.1
   MetaNetX MNXR37169

7. Endotoxin Synthesis (myristoyl transferase) (EDTXS2), EC 2.3.1.-
   KDO(2)-lipid IV(A) with laurate + Myristoyl-ACP (n-C14:0ACP) => acyl carrier protein + KDO(2)-lipid (A)  (cytosol)
   Genes: WP_001295501.1
   MetaNetX MNXR26675

8. heptosyltransferase I (LPS core synthesis) (HEPT1), EC 2.4.1.-
   ADP-L-glycero-D-manno-heptose + KDO(2)-lipid (A) => ADP + proton + heptosyl-kdo2-lipidA  (cytosol)
   Genes: IQ3_RS0100615
   MetaNetX MNXR2941

9. heptosyltransferase II (LPS core synthesis) (HEPT2), EC 2.4.1.-
   ADP-L-glycero-D-manno-heptose + heptosyl-kdo2-lipidA => ADP + proton + heptosyl-heptosyl-kdo2-lipidA  (cytosol)
   Genes: IQ3_RS0100610
   MetaNetX MNXR2942

10. LPS heptose kinase I (LPS core synthesis) (HEPK1), EC 2.7.1.166
   ATP + heptosyl-heptosyl-kdo2-lipidA => ADP + proton + phospho-heptosyl-heptosyl-kdo2-lipidA  (cytosol)
   MetaNetX MNXR69227

11. heptosyltransferase III (LPS core synthesis) (HEPT3), EC 2.4.1.-
   ADP-L-glycero-D-manno-heptose + phospho-heptosyl-heptosyl-kdo2-lipidA => ADP + proton + heptosyl-phospho-heptosyl-heptosyl-kdo2-lipidA  (cytosol)
   Genes: IQ3_RS0100655
   MetaNetX MNXR83108

12. LPS heptose kinase II (LPS core synthesis) (HEPK2), EC 2.7.1.167
   ATP + heptosyl-phospho-heptosyl-heptosyl-kdo2-lipidA => ADP + proton + phospho-heptosyl-phospho-heptosyl-heptosyl-kdo2-lipidA  (cytosol)
   Genes: IQ3_RS0100635
   MetaNetX MNXR69228

13. 3-deoxy-D-manno-octulosonic acid transferase III (LPS core biosynthesis) (MOAT3C), EC 2.4.99.12
   CMP-3-deoxy-D-manno-octulosonate + phospho-heptosyl-phospho-heptosyl-heptosyl-kdo2-lipidA => CMP + proton + kdo-phospho-heptosyl-phospho-heptosyl-heptosyl-kdo2-lipidA  (cytosol)
   MetaNetX MNXR69478

14. rhamnosyltransferase I (LPS core biosynthesis) (RHAT1), EC 2.4.1.-
   dTDP-L-rhamnose + kdo-phospho-heptosyl-phospho-heptosyl-heptosyl-kdo2-lipidA => dTDP + proton + inner core oligosaccharide lipid A (E coli)  (cytosol)
   MetaNetX MNXR94267

15. glucosyltransferase I (LPS core synthesis) (GLCTR1), EC 2.4.1.-
   inner core oligosaccharide lipid A (E coli) + UDPglucose => glucosyl-inner core oligosaccharide lipid A + proton + UDP  (cytosol)
   Genes: IQ3_RS0100650
   MetaNetX MNXR94192

16. galactosyltransferase I (LPS core synthesis) (GALT1), EC 2.4.1.-
   glucosyl-inner core oligosaccharide lipid A + UDPglucose => galactosyl-glucosyl-inner core oligosaccharide lipid A + proton + UDP  (cytosol)
   MetaNetX MNXR69104

17. glucosyltransferase II (LPS core synthesis) (GLCTR2), EC 2.4.1.-
   galactosyl-glucosyl-inner core oligosaccharide lipid A + UDPglucose => glucosyl-galactosyl-glucosyl-inner core oligosaccharide lipid A + proton + UDP  (cytosol)
   Genes: IQ3_RS0100640
   MetaNetX MNXR69158

18. glucosyltransferase III (LPS core synthesis) (GLCTR3), EC 2.4.1.-
   glucosyl-galactosyl-glucosyl-inner core oligosaccharide lipid A + UDPglucose => glucosyl-glucosyl-galactosyl-glucosyl-inner core oligosaccharide lipid A + proton + UDP  (cytosol)
   MetaNetX MNXR69159

19. heptosyltransferase IV (LPS core synthesis) (HEPT4), EC 2.4.1.56
   ADP-L-glycero-D-manno-heptose + glucosyl-glucosyl-galactosyl-glucosyl-inner core oligosaccharide lipid A => ADP + core oligosaccharide lipid A + proton  (cytosol)
   Genes: IQ3_RS0100625
   MetaNetX MNXR83109

20. 3-deoxy-D-manno-octulosonic acid transferase (MOAT), EC 2.4.99.12
   CMP-3-deoxy-D-manno-octulosonate + 2,3,23-Tetrakis(beta-hydroxymyristoyl)-D-glucosaminyl-1,6-beta-D-glucosamine 1,4-bisphosphate => CMP + proton + KDO-lipid IV(A)  (cytosol)
   MetaNetX MNXR3619

21. sedoheptulose 7-phosphate isomerase (reversible) (S7PIr), EC 5.3.1.-
   Sedoheptulose 7-phosphate <=> D-Glycero-D-manno-heptose 7-phosphate  (cytosol)
   MetaNetX MNXR19002

22. D-glycero-D-manno-heptose 7-phosphate kinase (GMHEPK), EC 2.7.1.167, 2.7.7.70
   ATP + D-Glycero-D-manno-heptose 7-phosphate => ADP + D-Glycero-D-manno-heptose 1,7-bisphosphate + proton  (cytosol)
   MetaNetX MNXR58824

23. D-glycero-D-manno-heptose 1,7-bisphosphate phosphatase (GMHEPPA), EC 3.1.3.82, 3.1.3.83
   D-Glycero-D-manno-heptose 1,7-bisphosphate + Water => D-Glycero-D-manno-heptose 1-phosphate + hydrogenphosphate  (cytosol)
   Genes: IQ3_RS0100040 or WP_001299673.1
   MetaNetX MNXR2786

24. D-glycero-D-manno-hepose 1-phosphate adenyltransferase (GMHEPAT), EC 2.7.1.167, 2.7.7.70
   ATP + D-Glycero-D-manno-heptose 1-phosphate + proton => ADP-D-glycero-D-manno-heptose + Diphosphate  (cytosol)
   MetaNetX MNXR74523

25. ADP-D-glycero-D-manno-heptose epimerase (AGMHE), EC 5.1.3.20
   ADP-D-glycero-D-manno-heptose => ADP-L-glycero-D-manno-heptose  (cytosol)
   Genes: IQ3_RS0100605
   MetaNetX MNXR74422

26. dTDP-4-dehydrorhamnose reductase, reversible (TDPDRRr), EC 1.1.1.133
   dTDP-4-dehydro-6-deoxy-L-mannose(2-) + proton + Nicotinamide adenine dinucleotide phosphate - reduced <=> dTDP-L-rhamnose + Nicotinamide adenine dinucleotide phosphate  (cytosol)
   MetaNetX MNXR69950

27. UDP-3-O-acetylglucosamine deacetylase (UHGADA), EC 3.5.1.108
   Water + UDP-3-O-(3-hydroxytetradecanoyl)-N-acetylglucosamine => Acetate + UDP-3-O-(3-hydroxytetradecanoyl)-D-glucosamine  (cytosol)
   Genes: IQ3_RS0105585 or WP_000595482.1
   MetaNetX MNXR56025

28. UDP-3-O-(3-hydroxymyristoyl)glucosamine acyltransferase (U23GAAT), EC 2.3.1.191
   (R)-3-Hydroxytetradecanoyl-[acyl-carrier protein] + UDP-3-O-(3-hydroxytetradecanoyl)-D-glucosamine => acyl carrier protein + proton + UDP-2,3-bis(3-hydroxytetradecanoyl)glucosamine  (cytosol)
   Genes: IQ3_RS0114570
   MetaNetX MNXR38093

29. Lipid A disaccaride synthase (LPADSS), EC 2.4.1.182
   2,3-Bis(3-hydroxytetradecanoyl)-beta-D-glucosaminyl 1-phosphate + UDP-2,3-bis(3-hydroxytetradecanoyl)glucosamine => proton + Lipid A Disaccharide + UDP  (cytosol)
   Genes: WP_000139667.1 or IQ3_RS0114585
   MetaNetX MNXR55674

30. Tetraacyldisaccharide 4kinase (TDSK), EC 2.7.1.130
   ATP + Lipid A Disaccharide => ADP + proton + 2,3,23-Tetrakis(beta-hydroxymyristoyl)-D-glucosaminyl-1,6-beta-D-glucosamine 1,4-bisphosphate  (cytosol)
   Genes: WP_000570540.1 or IQ3_RS0124805
   MetaNetX MNXR5010

31. UDP-sugar hydrolase (USHD), EC 3.6.1.45
   Water + UDP-2,3-bis(3-hydroxytetradecanoyl)glucosamine => 2 proton + 2,3-Bis(3-hydroxytetradecanoyl)-beta-D-glucosaminyl 1-phosphate + UMP  (cytosol)
   Genes: IQ3_RS0117695
   MetaNetX MNXR5314

Genes: IQ3_RS0100605, IQ3_RS0116245, IQ3_RS0122780, IQ3_RS0126310, IQ3_RS0101655, WP_000183365.1, WP_001295501.1, IQ3_RS0100650, IQ3_RS0100640, WP_000810500.1, IQ3_RS0100040, WP_001299673.1, IQ3_RS0100635, IQ3_RS0100615, IQ3_RS0100610, IQ3_RS0100655, IQ3_RS0100625, WP_000011590.1, IQ3_RS0124790, WP_000922446.1, IQ3_RS0115050, IQ3_RS0114550, IQ3_RS0119995, IQ3_RS0116945, WP_000139667.1, IQ3_RS0114585, WP_000570540.1, IQ3_RS0124805, IQ3_RS0114570, IQ3_RS0105585, WP_000595482.1, IQ3_RS0117695